Cardiolipin Biosynthesis CL(8:0/13:0/16:0/i-22:0) (SMP0227621)

Organism: Homo sapiens
Category: Metabolite Pathway / Metabolic

Description:
Cardiolipin (CL) is an important component of the inner mitochondrial membrane where it constitutes about 20% of the total lipid composition. It is essential for the optimal function of numerous enzymes that are involved in mitochondrial energy metabolism (Wikipedia). Cardiolipin biosynthesis occurs mainly in the mitochondria, but there also exists an alternative synthesis route for CDP-diacylglycerol that takes place in the endoplasmic reticulum. This second route may supplement this pathway. All membrane-localized enzymes are coloured dark green in the image. First, dihydroxyacetone phosphate (or glycerone phosphate) from glycolysis is used by the cytosolic enzyme glycerol-3-phosphate dehydrogenase [NAD(+)] to synthesize sn-glycerol 3-phosphate. Second, the mitochondrial outer membrane enzyme glycerol-3-phosphate acyltransferase esterifies an acyl-group to the sn-1 position of sn-glycerol 3-phosphate to form 1-acyl-sn-glycerol 3-phosphate (lysophosphatidic acid or LPA). Third, the enzyme 1-acyl-sn-glycerol-3-phosphate acyltransferase converts LPA into phosphatidic acid (PA or 1,2-diacyl-sn-glycerol 3-phosphate) by esterifying an acyl-group to the sn-2 position of the glycerol backbone. PA is then transferred to the inner mitochondrial membrane to continue cardiolipin synthesis. Fourth, magnesium-dependent phosphatidate cytidylyltransferase catalyzes the conversion of PA into CDP-diacylglycerol. Fifth, CDP-diacylglycerol--glycerol-3-phosphate 3-phosphatidyltransferase synthesizes phosphatidylglycerophosphate (PGP). Sixth, phosphatidylglycerophosphatase and protein-tyrosine phosphatase dephosphorylates PGP to form phosphatidylglycerol (PG). Last, cardiolipin synthase catalyzes the synthesis of cardiolipin by transferring a phosphatidyl group from a second CDP-diacylglycerol to PG. It requires a divalent metal cation cofactor.

Reactions among these elements:
1. Dihydroxyacetone phosphate + NADH => Glycerol 3-phosphate + NAD; enzyme: Glycerol-3-phosphate dehydrogenase [NAD(+)], cytoplasmic (GPD1)
2. Octanoyl-CoA + Glycerol 3-phosphate => Coenzyme A + LysoPA(8:0/0:0); enzyme: Glycerol-3-phosphate acyltransferase (GPAM)
3. LysoPA(8:0/0:0) + Tridecanoyl-CoA => Coenzyme A + PA(8:0/13:0); enzyme: 1-Acyl-sn-glycerol-3-phosphate acyltransferase epsilon

Proteins:
Glycerol-3-phosphate dehydrogenase [NAD(+)], cytoplasmic (GPD1, P21695); 1-Acyl-sn-glycerol-3-phosphate acyltransferase epsilon (AGPAT5, Q9NUQ2); Phosphatidate cytidylyltransferase 2 (CDS2, O95674); CDP-diacylglycerol--glycerol-3-phosphate 3-phosphatidyltransferase, mitochondrial (PGS1, Q32NB8); Phosphatidylglycerophosphatase and protein-tyrosine phosphatase 1 (PTPMT1, Q8WUK0); Cardiolipin synthase (CRLS1, Q9UJA2); Glycerol-3-phosphate acyltransferase

Genes in the diagram:
GPAM

Metabolites:
Coenzyme A; Cytidine monophosphate; Cytidine triphosphate; Dihydroxyacetone phosphate; Glycerol 3-phosphate; Hydrogen Ion; LysoPA(8:0/0:0); NAD; NADH; Octanoyl-CoA; PA(8:0/13:0); PG(16:0/16:0); Phosphate; Pyrophosphate; Tridecanoyl-CoA; Water

References:
PMID 16678169, PMID 21173190, PMID 22409430, PMID 18238778, PMID 24549054, PMID 7772607, PMID 14702039, PMID 17974005